One subsystem of AGORA 1.03 Olsenella profusa F019501, a genome-scale metabolic model of Olsenella profusa F019501: 4 reactions and 4 genes.

1. Adenine Phosphoribosyltransferase, EC 2.4.2.7, 2.4.2.8
   Adenine + 5-Phospho-alpha-D-ribose 1-diphosphate → AMP + Diphosphate  (cytosol)
   Genes: g.207382.CDS.2496

2. Guanine Phosphoribosyltransferase, EC 2.4.2.22, 2.4.2.7, 2.4.2.8
   Guanine + 5-Phospho-alpha-D-ribose 1-diphosphate → GMP + Diphosphate  (cytosol)
   Genes: g.207382.CDS.2310

3. Hypoxanthine Phosphoribosyltransferase (Hypoxanthine), EC 2.4.2.8
   Hypoxanthine + 5-Phospho-alpha-D-ribose 1-diphosphate → IMP + Diphosphate  (cytosol)
   Genes: g.207382.CDS.2310

4. uracil phosphoribosyltransferase, EC 2.4.2.9
   5-Phospho-alpha-D-ribose 1-diphosphate + uracil → Diphosphate + UMP  (cytosol)
   Genes: g.207382.CDS.1176 and (g.207382.CDS.254 or g.207382.CDS.1176)

Subsystem: Nucleotide salvage pathway